Path2Models BMID000000140787: Tropane, piperidine and pyridine alkaloid biosynthesis
Organism: Dyadobacter fermentans (strain ATCC 700827 / DSM 18053 / NS114)
3 reactions and 3 genes.
The model assigns no subsystems; reactions are grouped by the KEGG pathway of their KEGG reaction, so a group may be only a fragment of its pathway. Arrows are two-way because the pipeline did not curate directions.

1. L-Phenylalanine:2-oxoglutarate aminotransferase, EC 2.6.1.1, 2.6.1.24, 2.6.1.42, 2.6.1.5, 2.6.1.57, 2.6.1.58, 2.6.1.60, 2.6.1.7, 2.6.1.9
   2-oxoglutarate + L-phenylalanine ⇌ keto-phenylpyruvate + L-glutamate  (intracellular)
   Genes: Dfer_1138 or Dfer_2627 or Dfer_3724

2. L-phenylalanine:pyruvate aminotransferase, EC 2.6.1.58
   pyruvate + L-phenylalanine ⇌ keto-phenylpyruvate + L-alanine zwitterion  (intracellular)
   Genes: Dfer_1138 or Dfer_2627 or Dfer_3724

3. (S)-2-Amino-6-oxohexanoate hydro-lyase (spontaneous), EC 1.4.1.18
   H(+) + H2O + L-1-piperideine-6-carboxylate ⇌ allysine zwitterion  (intracellular)

Genes: Dfer_1138, Dfer_2627, Dfer_3724